AAA027J17_SEED_model (joshamilton/Hamilton_acI_2017): Fatty acid elongation
Organism: an organism or community that the file does not name
18 reactions and 3 genes.
The model file names no subsystems; reactions are grouped by the subsystem or pathway that their identifiers have in BiGG, VMH, KEGG or MetaCyc, so a group may be only a fragment of its pathway.

reaction | equation | compartment | EC | gene rule | PMID
(S)-3-Hydroxytetradecanoyl-CoA hydro-lyase | (S)-3-Hydroxytetradecanoyl-CoA <-> H2O + (2E)-Tetradecenoyl-CoA | cytosol_0 | 4.2.1.74 | AAA027J17_CDS_1952 or AAA027J17_CDS_1232 | -
Lauroyl-CoA:acetyl-CoA C-acyltransferase | Lauroyl-CoA + Acetyl-CoA <-> CoA + 3-Oxotetradecanoyl-CoA | cytosol_0 | 2.3.1.16 | AAA027J17_CDS_1951 | -
(S)-3-Hydroxytetradecanoyl-CoA:NAD+ oxidoreductase | NAD + (S)-3-Hydroxytetradecanoyl-CoA <-> H+ + NADH + 3-Oxotetradecanoyl-CoA | cytosol_0 | 1.1.1.35 | unknown gene and AAA027J17_CDS_1952 | -
(S)-Hydroxydecanoyl-CoA:NAD+ oxidoreductase | (S)-Hydroxydecanoyl-CoA + NAD <-> H+ + NADH + 3-Oxodecanoyl-CoA | cytosol_0 | 1.1.1.35 | unknown gene and AAA027J17_CDS_1952 | -
Octanoyl-CoA:acetyl-CoA C-acyltransferase | Octanoyl-CoA + Acetyl-CoA <-> 3-Oxodecanoyl-CoA + CoA | cytosol_0 | 2.3.1.16 | AAA027J17_CDS_1951 | -
(S)-Hydroxydecanoyl-CoA hydro-lyase | (S)-Hydroxydecanoyl-CoA <-> H2O + (2E)-Decenoyl-CoA | cytosol_0 | 4.2.1.74 | AAA027J17_CDS_1952 or AAA027J17_CDS_1232 | -
(S)-3-Hydroxydodecanoyl-CoA hydro-lyase | (S)-3-Hydroxydodecanoyl-CoA <-> (2E)-Dodecenoyl-CoA + H2O | cytosol_0 | 4.2.1.74 | AAA027J17_CDS_1952 or AAA027J17_CDS_1232 | -
Hexanoyl-CoA:acetyl-CoA C-acyltransferase | Hexanoyl-CoA + Acetyl-CoA <-> 3-Oxooctanoyl-CoA + CoA | cytosol_0 | 2.3.1.16 | AAA027J17_CDS_1951 | -
(S)-Hydroxyoctanoyl-CoA:NAD+ oxidoreductase | (S)-Hydroxyoctanoyl-CoA + NAD <-> H+ + NADH + 3-Oxooctanoyl-CoA | cytosol_0 | 1.1.1.35 | unknown gene and AAA027J17_CDS_1952 | -
(S)-3-Hydroxyhexadecanoyl-CoA:NAD+ oxidoreductase | NAD + (S)-3-Hydroxyhexadecanoyl-CoA <-> H+ + 3-Oxopalmitoyl-CoA + NADH | cytosol_0 | 1.1.1.35 | unknown gene and AAA027J17_CDS_1952 | -
myristoyl-CoA:acetylCoA C-myristoyltransferase | Myristoyl-CoA + Acetyl-CoA <-> 3-Oxopalmitoyl-CoA + CoA | cytosol_0 | 2.3.1.16 | AAA027J17_CDS_1951 | -
(S)-3-Hydroxydodecanoyl-CoA:NAD+ oxidoreductase | (S)-3-Hydroxydodecanoyl-CoA + NAD <-> H+ + NADH + 3-Oxododecanoyl-CoA | cytosol_0 | 1.1.1.35 | unknown gene and AAA027J17_CDS_1952 | -
Decanoyl-CoA:acetyl-CoA C-acyltransferase | Decanoyl-CoA + Acetyl-CoA <-> 3-Oxododecanoyl-CoA + CoA | cytosol_0 | 2.3.1.16 | AAA027J17_CDS_1951 | -
(S)-Hydroxyhexanoyl-CoA hydro-lyase | (S)-Hydroxyhexanoyl-CoA <-> H2O + (2E)-Hexenoyl-CoA | cytosol_0 | 4.2.1.74 | AAA027J17_CDS_1952 or AAA027J17_CDS_1232 | -
Acetyl-CoA:acetyl-CoA C-acetyltransferase | Butyryl-CoA + Acetyl-CoA <-> CoA + 3-Oxohexanoyl-CoA | cytosol_0 | 2.3.1.16 | AAA027J17_CDS_1951 | -
(S)-Hydroxyhexanoyl-CoA:NAD+ oxidoreductase | NAD + (S)-Hydroxyhexanoyl-CoA <-> H+ + NADH + 3-Oxohexanoyl-CoA | cytosol_0 | 1.1.1.35 | unknown gene and AAA027J17_CDS_1952 | -
(S)-3-Hydroxyhexadecanoyl-CoA hydro-lyase | (S)-3-Hydroxyhexadecanoyl-CoA <-> (2E)-Hexadecenoyl-CoA + H2O | cytosol_0 | 4.2.1.74 | AAA027J17_CDS_1952 or AAA027J17_CDS_1232 | -
(S)-Hydroxyoctanoyl-CoA hydro-lyase | (S)-Hydroxyoctanoyl-CoA <-> H2O + (2E)-Octenoyl-CoA | cytosol_0 | 4.2.1.74 | AAA027J17_CDS_1952 or AAA027J17_CDS_1232 | -